One subsystem of 585538.3 (emmamglass/PATHGENN), a genome-scale metabolic model of Helicobacter pylori 83: 4 reactions and 4 genes.
The model file names no subsystems; reactions are grouped by the subsystem or pathway that their identifiers have in BiGG, VMH, KEGG or MetaCyc, so a group may be only a fragment of its pathway.
The model names genes by KEGG entries, such as hpx:HMPREF0462_0839. These are probably homologs, not this organism's own genes.

reaction | equation | compartment | EC | gene rule | PMID
Methenyltetrahydrofolate Cyclohydrolase | 10-Formyltetrahydrofolate + H+ ⇌ 5-10-Methenyltetrahydrofolate + H2O | cytosol | 3.5.4.9 | hpx:HMPREF0462_0839 | -
Methylenetetrahydrofolate Dehydrogenase (Nadp+) | NADPH + 5-10-Methenyltetrahydrofolate ⇌ 5-10-Methylenetetrahydrofolate + NADP | cytosol | 1.5.1.5 | hpx:HMPREF0462_0839 | -
5-Formyltetrahydrofolate Cyclo-Ligase | 5-Formyltetrahydrofolate + ATP → ADP + Phosphate + 5-10-Methenyltetrahydrofolate | cytosol | 6.3.3.2 | hpx:HMPREF0462_0648 | -
10-Formyltetrahydrofolate:L-methionyl-tRNA N-formyltransferase | L-Methionyl-tRNA + 10-Formyltetrahydrofolate ⇌ N-Formylmethionyl-tRNA + H+ + Tetrahydrofolate | cytosol | 2.1.2.9 | exm:U719_10860 or hpx:HMPREF0462_1152 | -

Subsystem: One carbon pool by folate